N-Glycan biosynthesis in Halobacterium salinarum (strain ATCC 700922 / JCM 11081 / NRC-1)
Subsystem of Path2Models BMID000000140254, a genome-scale metabolic model of Halobacterium salinarum (strain ATCC 700922 / JCM 11081 / NRC-1). It holds 2 reactions and 3 genes.
The model assigns no subsystems; reactions are grouped by the KEGG pathway of their KEGG reaction, so a group may be only a fragment of its pathway. Arrows are two-way because the pipeline did not curate directions.

- Dolichyl diphosphate + MNXM9288 <-> Protein asparagine + MNXM9308 in the intracellular. R05976_c (EC 2.4.99.18), encoded by VNG_RS00025 or VNG_RS04165.
- H(+) + GDP-alpha-D-mannose + Dolichyl phosphate <-> Dolichyl phosphate D-mannose + GDP(2-) in the intracellular. GDPmannose:dolichyl-phosphate O-beta-D-mannosyltransferase (EC 2.4.1.83), encoded by aglJ.